ethylmalonyl-CoA pathway in an organism or community that the file does not name
Subsystem of MJR8396C (wtscott31/megasphaera-mjr8396c-gem), a genome-scale metabolic model of an organism or community that the file does not name. It holds 25 reactions and 4 genes.

1. Succinyl-CoA:acetyl-CoA C-acyltransferase (rxn00598_c0), EC 2.3.1.16, 2.3.1.9
   CoA + 3-Oxoadipyl-CoA => Acetyl-CoA + Succinyl-CoA  (cytosol)
   Genes: KQ958188_1_35 or KQ958188_1_36

2. Acetyl-CoA:acetyl-CoA C-acetyltransferase (rxn00178_c0), EC 2.3.1.16, 2.3.1.9
   2 Acetyl-CoA <=> CoA + Acetoacetyl-CoA  (cytosol)
   Genes: KQ958188_1_35 or KQ958188_1_36

3. (S)-3-Hydroxybutanoyl-CoA:NADP+ oxidoreductase (rxn03861_c0), EC 1.1.1.157
   2 H+ + NADPH + Acetoacetyl-CoA => NADP + 3-Hydroxybutanoyl-CoA  (cytosol)
   Genes: KQ958153_1_22

4. rxn03874 (rxn03874_c0), EC 4.2.1.55
   H2O + H+ + Crotonyl-CoA <=> 3-Hydroxybutanoyl-CoA  (cytosol)
   Genes: KQ958153_1_23

5. acetyl-CoA:propanoyl-CoA 2-C-acetyltransferase (rxn00676_c0), EC 2.3.1.16, 2.3.1.9
   Acetyl-CoA + Propionyl-CoA <=> CoA + 2-Methylacetoacetyl-CoA  (cytosol)
   Genes: KQ958188_1_35 or KQ958188_1_36

6. butanoyl-CoA:acetyl-CoA C-butanoyltransferase (rxn00874_c0), EC 2.3.1.16, 2.3.1.9
   Acetyl-CoA + Butyryl-CoA <=> CoA + 3-Oxohexanoyl-CoA  (cytosol)
   Genes: KQ958188_1_35 or KQ958188_1_36

7. Octanoyl-CoA:acetyl-CoA C-acyltransferase (rxn02680_c0), EC 2.3.1.16, 2.3.1.9
   Acetyl-CoA + Octanoyl-CoA <=> CoA + 3-Oxodecanoyl-CoA  (cytosol)
   Genes: KQ958188_1_35 or KQ958188_1_36

8. myristoyl-CoA:acetylCoA C-myristoyltransferase (rxn02804_c0), EC 2.3.1.16, 2.3.1.9
   Acetyl-CoA + Myristoyl-CoA <=> CoA + 3-Oxopalmitoyl-CoA  (cytosol)
   Genes: KQ958188_1_35 or KQ958188_1_36

9. Decanoyl-CoA:acetyl-CoA C-acyltransferase (rxn03243_c0), EC 2.3.1.16, 2.3.1.9
   Acetyl-CoA + Decanoyl-CoA <=> CoA + 3-Oxododecanoyl-CoA  (cytosol)
   Genes: KQ958188_1_35 or KQ958188_1_36

10. Hexanoyl-CoA:acetyl-CoA C-acyltransferase (rxn03248_c0), EC 2.3.1.16, 2.3.1.9
   Acetyl-CoA + Hexanoyl-CoA <=> CoA + 3-Oxooctanoyl-CoA  (cytosol)
   Genes: KQ958188_1_35 or KQ958188_1_36

11. rxn03796 (rxn03796_c0), EC 2.3.1.16, 2.3.1.9
   CoA + Benzoyl acetyl-CoA <=> H+ + Acetyl-CoA + Benzoyl-CoA  (cytosol)
   Genes: KQ958188_1_35 or KQ958188_1_36

12. Acyl-CoA:acetyl-CoA C-acyltransferase (rxn05831_c0), EC 2.3.1.16, 2.3.1.9
   Acetyl-CoA + Acyl-CoA <=> CoA + 3-Oxoacyl-CoA  (cytosol)
   Genes: KQ958188_1_35 or KQ958188_1_36

13. Lauroyl-CoA:acetyl-CoA C-acyltransferase (rxn06510_c0), EC 2.3.1.16, 2.3.1.9
   Acetyl-CoA + Lauroyl-CoA <=> CoA + 3-Oxotetradecanoyl-CoA  (cytosol)
   Genes: KQ958188_1_35 or KQ958188_1_36

14. rxn07681 (rxn07681_c0), EC 2.3.1.16, 2.3.1.9
   Acetyl-CoA + OPC6-CoA <=> CoA + 3-Oxo-OPC8-CoA  (cytosol)
   Genes: KQ958188_1_35 or KQ958188_1_36

15. rxn07685 (rxn07685_c0), EC 2.3.1.16, 2.3.1.9
   Acetyl-CoA + OPC4-CoA <=> CoA + 3-Oxo-OPC6-CoA  (cytosol)
   Genes: KQ958188_1_35 or KQ958188_1_36

16. rxn07689 (rxn07689_c0), EC 2.3.1.16, 2.3.1.9
   Acetyl-CoA + (+)-7-Isojasmonic acid CoA <=> CoA + 3-Oxo-OPC4-CoA  (cytosol)
   Genes: KQ958188_1_35 or KQ958188_1_36

17. rxn07727 (rxn07727_c0), EC 2.3.1.16, 2.3.1.9
   Acetyl-CoA + (4Z,7Z,10Z,13Z,16Z,19Z)-Docosahexaenoyl-CoA <=> CoA + (6Z,9Z,12Z,15Z,18Z,21Z)-3-Oxotetracosahexa-6,9,12,15,18,21-enoyl-CoA  (cytosol)
   Genes: KQ958188_1_35 or KQ958188_1_36

18. rxn07743 (rxn07743_c0), EC 2.3.1.16, 2.3.1.9
   Acetyl-CoA + (4Z,7Z,10Z,13Z,16Z)-Docosapentaenoyl-CoA <=> CoA + (6Z,9Z,12Z,15Z,18Z)-3-Oxotetracosapenta-6,9,12,15,18-enoyl-CoA  (cytosol)
   Genes: KQ958188_1_35 or KQ958188_1_36

19. 7-methyl-3-oxo-6-octenoyl-CoA:acetyl-CoA C-acyltransferase (rxn07880_c0), EC 2.3.1.16, 2.3.1.9
   CoA + 7-Methyl-3-oxo-6-octenoyl-CoA <=> Acetyl-CoA + 5-Methylhex-4-enoyl-CoA  (cytosol)
   Genes: KQ958188_1_35 or KQ958188_1_36

20. 3-methylcrotonyl-CoA:acetyl-CoA C-acyltransferase (rxn07884_c0), EC 2.3.1.16, 2.3.1.9
   CoA + 5-Methyl-3-oxo-4-hexenoyl-CoA <=> H+ + Acetyl-CoA + Dimethylacryloyl-CoA  (cytosol)
   Genes: KQ958188_1_35 or KQ958188_1_36

21. (S)-3-Hydroxybutanoyl-CoA hydro-lyase (rxn02167_c0), EC 4.2.1.55
   (S)-3-Hydroxybutyryl-CoA <=> H2O + Crotonyl-CoA  (cytosol)
   Genes: KQ958153_1_23

22. (3R)-3-Hydroxybutanoyl-CoA hydro-lyase (rxn02168_c0), EC 4.2.1.55
   (R)-3-Hydroxybutanoyl-CoA <=> H2O + Crotonyl-CoA  (cytosol)
   Genes: KQ958153_1_23

23. 3-Hydroxybutyryl-CoA-hydratase (rxn13420_c0), EC 4.2.1.55
   H2O + H+ + Crotonyl-CoA <=> 3-Hydroxybutyryl-CoA  (cytosol)
   Genes: KQ958153_1_23

24. acetyl-CoA C-acyltransferase, putative / 3-ketoacyl-CoA thiolase, putative (rxn03288_c0), EC 2.3.1.16, 2.3.1.9
   CoA + 3alpha,7alpha-Dihydroxy-5beta-24-oxocholestanoyl-CoA => Propionyl-CoA + Chenodeoxyglycocholoyl-CoA  (cytosol)
   Genes: KQ958188_1_35 or KQ958188_1_36

25. 3-ketoacyl-CoA thiolase (rxn08767_c0), EC 2.3.1.16, 2.3.1.9
   CoA + 3-Oxostearoyl-CoA => H+ + Acetyl-CoA + Palmitoyl-CoA  (cytosol)
   Genes: KQ958188_1_35 or KQ958188_1_36